Pathway: Styrene degradation - Allobosea sp. F3-2
KEGG pathway bof00643
Organism: Allobosea sp. F3-2 (Prokaryotes > Bacteria > Alphaproteobacteria > Allobosea)
The steps and any description are KEGG's general ones. This genome's genes are matched to them by orthology.
Class: Metabolism > Xenobiotics biodegradation and metabolism

## Reactions
* Homogentisate => 4-Maleylacetoacetate. Homogentisate + Oxygen <=> 4-Maleylacetoacetate (R02519, EC 1.13.11.5). Catalysed by homogentisate 1,2-dioxygenase: FQV39_14380.
* 4-Maleylacetoacetate <=> 4-Fumarylacetoacetate (R03181, EC 5.2.1.2). Catalysed by maleylacetoacetate isomerase: maiA (FQV39_24040).
* 4-Fumarylacetoacetate => Fumarate + Acetoacetate. Acetoacetate + Fumarate <=> 4-Fumarylacetoacetate + H2O (R01364, EC 3.7.1.2). Catalysed by fumarylacetoacetase: fahA (FQV39_23980); fumarylacetoacetate (FAA) hydrolase: FQV39_09525.
* Lactoyl-CoA => (S)-Lactate. Lactoyl-CoA + Acetate <=> (S)-Lactate + Acetyl-CoA (R05508, EC 2.8.3.1). Catalysed by propionate CoA-transferase: FQV39_29070, FQV39_30920, FQV39_23485.
* Acrylonitrile => Acrylamide. Acrylamide <=> Acrylonitrile + H2O (R05379, EC 4.2.1.84). Catalysed by nitrile hydratase subunit alpha: nthA (FQV39_21520); nitrile hydratase subunit beta: nthB (FQV39_21515).
* Acrylamide => Acrylic acid. Acrylic acid + Ammonia <=> Acrylamide + H2O (R05551, EC 3.5.1.4). Catalysed by amidase: FQV39_21525, FQV39_26245, FQV39_13260, FQV39_15505, FQV39_21650.
* 3-Vinylcatechol => 2-Hydroxy-6-oxoocta-2,4,7-trienoate. 3-Vinylcatechol + Oxygen <=> 2-Hydroxy-6-oxoocta-2,4,7-trienoate (R05404, EC 1.13.11.2). Catalysed by catechol 2,3-dioxygenase: FQV39_01610, FQV39_19185.
* Phenylacetonitrile => 2-Phenylacetamide. Phenylacetonitrile + H2O <=> 2-Phenylacetamide (R07854, EC 4.2.1.84). Catalysed by nitrile hydratase subunit alpha: nthA; nitrile hydratase subunit beta: nthB.
* 2-Phenylacetamide => Phenylacetic acid. 2-Phenylacetamide + H2O <=> Phenylacetic acid + Ammonia (R02540, EC 3.5.1.4). Catalysed by amidase: FQV39_21525, FQV39_26245, FQV39_13260, FQV39_15505, FQV39_21650.
